Path2Models BMID000000140915: Folate biosynthesis
Organism: Bacillus coagulans (strain 2-6)
29 reactions and 22 genes.
The model assigns no subsystems; reactions are grouped by the KEGG pathway of their KEGG reaction, so a group may be only a fragment of its pathway. Arrows are two-way because the pipeline did not curate directions.

1. dihydrofolate:NAD+ oxidoreductase, EC 1.5.1.3
   H(+) + NADH(2-) + folate <=> dihydrofolate(2-) + NAD(+)  (intracellular)
   Genes: BCO26_1246
   KEGG R02235

2. 5,6,7,8-tetrahydrofolate:NAD+ oxidoreductase, EC 1.5.1.3
   H(+) + NADH(2-) + dihydrofolate(2-) <=> (6S)-5,6,7,8-tetrahydrofolate + NAD(+)  (intracellular)
   Genes: BCO26_1246
   KEGG R00936

3. 5,6,7,8-tetrahydrofolate:NAD+ oxidoreductase, EC 1.5.1.3
   2 H(+) + 2 NADH(2-) + folate <=> (6S)-5,6,7,8-tetrahydrofolate + 2 NAD(+)  (intracellular)
   Genes: BCO26_1246
   KEGG R00937

4. 5,6,7,8-tetrahydrofolate:NADP+ oxidoreductase, EC 1.5.1.3
   H(+) + dihydrofolate(2-) + NADPH <=> NADP(+) + (6S)-5,6,7,8-tetrahydrofolate  (intracellular)
   Genes: BCO26_1246 or MetaCyc_GHC1_1267_MONOMER
   KEGG R00939

5. dihydrofolate:NADP+ oxidoreductase, EC 1.5.1.3
   H(+) + NADPH + folate <=> dihydrofolate(2-) + NADP(+)  (intracellular)
   Genes: BCO26_1246
   KEGG R02236

6. 7,8-dihydropteroate:L-glutamate ligase (ADP-forming), EC 6.3.2.12, 6.3.2.17
   H(+) + dihydrofolate(2-) + ADP + phosphate <=> ATP + L-glutamate + 7,8-dihydropteroate  (intracellular)
   Genes: BCO26_1877 or MetaCyc_GHC1_1899_MONOMER
   KEGG R02237

7. 2-amino-4-hydroxy-6-hydroxymethyl-7,8-dihydropteridine-diphosphate:4-aminobenzoate 2-amino-4-hydroxydihydropteridine-6-methenyltransferase, EC 2.5.1.15
   2-Amino-4-hydroxy-6-hydroxymethyl-7,8-dihydropteridine diphosphate + 4-aminobenzoate <=> diphosphate(3-) + 7,8-dihydropteroate  (intracellular)
   Genes: BCO26_0062 or MetaCyc_GHC1_66_MONOMER
   KEGG R03067

8. 2-amino-4-hydroxy-6-hydroxymethyl-7,8-dihydropteridine:4-aminobenzoate 2-amino-4-hydroxydihydropteridine-6-methenyltransferase, EC 2.5.1.15
   H2O + 7,8-dihydropteroate <=> 4-aminobenzoate + 2-amino-6-(hydroxymethyl)-7,8-dihydropteridin-4-ol  (intracellular)
   Genes: BCO26_0062
   KEGG R03066

9. ATP:2-amino-4-hydroxy-6-hydroxymethyl-7,8-dihydropteridine 6'-pyrophosphotransferase, EC 2.7.6.3
   H(+) + 2-Amino-4-hydroxy-6-hydroxymethyl-7,8-dihydropteridine diphosphate + AMP <=> ATP + 2-amino-6-(hydroxymethyl)-7,8-dihydropteridin-4-ol  (intracellular)
   Genes: BCO26_0064 or MetaCyc_GHC1_68_MONOMER
   KEGG R03503

10. 2-amino-4-hydroxy-6-(D-erythro-1,2,3-trihydroxypropyl)-7,8-dihydropteridine glycolaldehyde-lyase, EC 4.1.2.25
   7,8-dihydroneopterin <=> glycolaldehyde + 2-amino-6-(hydroxymethyl)-7,8-dihydropteridin-4-ol  (intracellular)
   Genes: BCO26_0063 or MetaCyc_GHC1_67_MONOMER
   KEGG R03504

11. 4-amino-4-deoxychorismate pyruvate-lyase, EC 4.1.3.38
   H(+) + pyruvate + 4-aminobenzoate <=> 4-amino-4-deoxychorismate(1-)  (intracellular)
   Genes: MetaCyc_GHC1_1821_MONOMER
   KEGG R05553

12. chorismate:L-glutamine aminotransferase, EC 2.6.1.85
   chorismate(2-) + L-glutamine zwitterion <=> 4-amino-4-deoxychorismate(1-) + L-glutamate  (intracellular)
   Genes: MetaCyc_GHC1_2414_MONOMER
   KEGG R01716

13. Tetrahydrofolyl-[Glu](n):L-glutamate gamma-ligase (ADP-forming), EC 6.3.2.17
   Tetrahydrofolyl-[Glu](n) + ATP + L-glutamate <=> Tetrahydrofolyl-[Glu](n) + ADP + phosphate  (intracellular)
   Genes: BCO26_1877
   KEGG R04241

14. Tetrahydrofolate:L-glutamate gamma-ligase (ADP-forming), EC 6.3.2.17
   ATP + (6S)-5,6,7,8-tetrahydrofolate + L-glutamate <=> a tetrahydrofolate-glutamate + ADP + phosphate  (intracellular)
   Genes: BCO26_1877
   KEGG R00942

15. GTP 8,9-lyase (cyclic pyranopterin monophosphate-forming), EC 4.1.99.18
   H2O + GTP <=> diphosphate(3-) + cyclic pyranopterin monophosphate hydrate  (intracellular)
   Genes: BCO26_2011
   KEGG R09394

16. R09395
   cyclic pyranopterin monophosphate hydrate + 2 a sulfur acceptor <=> Molybdopterin  (intracellular)
   Genes: BCO26_2012 or BCO26_2013
   KEGG R09395

17. R04638, EC 3.6.1.-, 3.6.1.n4
   H2O + 7,8-dihydroneopterin 3'-triphosphate(4-) <=> H(+) + diphosphate(3-) + 7,8-dihydroneopterin 3'-phosphate(2-)  (intracellular)
   KEGG R04638

18. R04621, EC 3.6.1.-
   phosphate + 7,8-dihydroneopterin <=> 7,8-dihydroneopterin 3'-phosphate(2-) + H2O  (intracellular)
   KEGG R04621

19. 5,6,7,8-tetrahydrofolate:NADP+ oxidoreductase, EC 1.5.1.3
   2 H(+) + 2 NADPH + folate <=> 2 NADP(+) + (6S)-5,6,7,8-tetrahydrofolate  (intracellular)
   Genes: BCO26_1246
   KEGG R00940

20. 7-aminomethyl-7-carbaguanine:NADP+ oxidoreductase, EC 1.7.1.13
   3 H(+) + 7-cyano-7-deazaguanine + 2 NADPH <=> 7-ammoniomethyl-7-deazaguanine + 2 NADP(+)  (intracellular)
   Genes: BCO26_2918 or MetaCyc_GHC1_2993_MONOMER
   KEGG R07605

21. GTP 8,9-hydrolase, EC 3.5.4.16
   H(+) + H2O + GTP <=> Formamidopyrimidine nucleoside triphosphate  (intracellular)
   Genes: BCO26_1319
   KEGG R00428

22. formamidopyrimidine nucleoside triphosphate amidohydrolase, EC 3.5.4.16
   H2O + Formamidopyrimidine nucleoside triphosphate <=> 2 H(+) + formate + triaminopyrimidine triphosphate  (intracellular)
   Genes: BCO26_1319
   KEGG R05046

23. 2,5-Diaminopyrimidine nucleoside triphosphate mutase, EC 3.5.4.16
   H(+) + triaminopyrimidine triphosphate <=> 2,5-Diamino-6-(5'-triphosphoryl-3',4'-trihydroxy-2'-oxopentyl)- amino-4-oxopyrimidine  (intracellular)
   Genes: BCO26_1319
   KEGG R05048

24. 2-Amino-4-hydroxy-6-(erythro-1,2,3-trihydroxypropyl) dihydropteridine triphosphate hydrolase, EC 3.5.4.16
   H(+) + H2O + 7,8-dihydroneopterin 3'-triphosphate(4-) <=> 2,5-Diamino-6-(5'-triphosphoryl-3',4'-trihydroxy-2'-oxopentyl)- amino-4-oxopyrimidine  (intracellular)
   Genes: BCO26_1319
   KEGG R04639

25. 7-carboxy-7-carbaguanine:ammonia ligase (ADP-forming), EC 6.3.4.20
   H(+) + H2O + 7-cyano-7-deazaguanine + ADP + phosphate <=> NH4(+) + ATP + 7-carboxy-7-deazaguanine  (intracellular)
   Genes: BCO26_1940
   KEGG R09978

26. 6-carboxy-5,6,7,8-tetrahydropterin ammonia-lyase, EC 4.3.99.3
   H(+) + 6-carboxy-5,6,7,8-tetrahydropterin <=> NH4(+) + 7-carboxy-7-deazaguanine  (intracellular)
   Genes: BCO26_1069
   KEGG R10002

27. 2-Amino-4-hydroxy-6-(erythro-1,2,3-trihydroxypropyl) dihydropteridine triphosphate phosphohydrolase (alkaline optimum), EC 3.1.3.1
   3 H2O + 7,8-dihydroneopterin 3'-triphosphate(4-) <=> 2 H(+) + 3 phosphate + 7,8-dihydroneopterin  (intracellular)
   Genes: BCO26_2871
   KEGG R04620

28. 2-amino-4-hydroxy-6-(erythro-1,2,3-trihydroxypropyl) dihydropteridine triphosphate lyase, EC 4.2.3.12
   H(+) + triphosphate(4-) + 6-pyruvoyl-5,6,7,8-tetrahydropterin <=> H(+) + 7,8-dihydroneopterin 3'-triphosphate(4-)  (intracellular)
   Genes: BCO26_1068
   KEGG R04286

29. 7,8-dihydroneopterin 3'-triphosphate acetaldehyde-lyase (6-carboxy-5,6,7,8-tetrahydropterin and triphosphate-forming), EC 4.1.2.50
   H(+) + H2O + 7,8-dihydroneopterin 3'-triphosphate(4-) <=> 2 H(+) + 6-carboxy-5,6,7,8-tetrahydropterin + triphosphate(4-) + acetaldehyde  (intracellular)
   Genes: BCO26_1068
   KEGG R09959